One subsystem of AGORA2 Acinetobacter calcoaceticus subsp anitratus XM1570, a genome-scale metabolic model of Acinetobacter calcoaceticus subsp anitratus XM1570, version 2.01: 316 reactions (part 1 of 2).

- 2-Hydroxyphenylacetate [extracellular space] <=> 2-Hydroxyphenylacetate [periplasm]. 2-Hydroxyphenylacetate diffusion extracellular to periplasm, no gene assigned.
- 2-Hydroxyphenylacetate [periplasm] + proton [periplasm] <=> 2-Hydroxyphenylacetate [cytosol] + proton [cytosol]. 2-Hydroxyphenylacetate transport in via proton symport reversible, periplasmatic, no gene assigned.
- 4-Aminobutanoate [extracellular space] <=> 4-Aminobutanoate [periplasm]. 4-Aminobutanoate diffusion extracellular to periplasm, no gene assigned.
- 4-Aminobutanoate [periplasm] + proton [periplasm] <=> 4-Aminobutanoate [cytosol] + proton [cytosol]. Transport of 4-Aminobutyrate  via Proton Symport, Reversible, periplasmatic, no gene assigned.
- (4-hydroxyphenyl)acetaldehyde [extracellular space] <=> (4-hydroxyphenyl)acetaldehyde [periplasm]. (4-hydroxyphenyl)acetaldehyde diffusion extracellular to periplasm, no gene assigned.
- (4-hydroxyphenyl)acetaldehyde [periplasm] + proton [periplasm] <=> (4-hydroxyphenyl)acetaldehyde [cytosol] + proton [cytosol]. (4-hydroxyphenyl)acetaldehyde transport in via proton symport reversible, periplasmatic, no gene assigned.
- 4-hydroxyphenylacetate [extracellular space] <=> 4-hydroxyphenylacetate [periplasm]. 4-hydroxyphenylacetate diffusion extracellular to periplasm, no gene assigned.
- 4-hydroxyphenylacetate [periplasm] + proton [periplasm] <=> 4-hydroxyphenylacetate [cytosol] + proton [cytosol]. hydroxyphenylacetate transport in via proton symporter, periplasmatic, no gene assigned.
- 7-Aminoclonazepam [extracellular space] <=> 7-Aminoclonazepam [periplasm]. 7-Aminoclonazepam diffusion extracellular to periplasm, no gene assigned.
- 7-Aminoclonazepam [periplasm] <=> 7-Aminoclonazepam [cytosol]. 7-Aminoclonazepam transport, reversible, hypothetical reaction, periplasmatic, no gene assigned.
- Acetoacetate [extracellular space] <=> Acetoacetate [periplasm]. acetoacetate diffusion extracellular to periplasm, no gene assigned.
- Acetoacetate [periplasm] + proton [periplasm] <=> Acetoacetate [cytosol] + proton [cytosol]. Acetoacetate Transport via Proton Symport, periplasmatic, no gene assigned.
- N-acetyl-D-glucosamine [extracellular space] <=> N-acetyl-D-glucosamine [periplasm]. N-acetyl-D-glucosamine diffusion extracellular to periplasm, no gene assigned.
- N-acetyl-D-glucosamine [periplasm] + Phosphoenolpyruvate [cytosol] => N-acetyl-D-glucosamine 6-phosphate(2-) [cytosol] + Pyruvate [cytosol]. N-Acetyl-D-glucosamine transport via PEP:Pyr PTS, periplasmatic, no gene assigned.
- Acetate [extracellular space] <=> Acetate [periplasm]. acetate diffusion extracellular to periplasm, no gene assigned.
- Acetate [periplasm] <=> Acetate [cytosol]. acetate transporter, periplasmatic, no gene assigned.
- Adenine [extracellular space] <=> Adenine [periplasm]. Adenine diffusion extracellular to periplasm, no gene assigned.
- Adenosylcobalamin [extracellular space] <=> Adenosylcobalamin [periplasm]. Adenosylcobalamin diffusion extracellular to periplasm, no gene assigned.
- Adenosylcobalamin [periplasm] + ATP [cytosol] + Water [cytosol] => Adenosylcobalamin [cytosol] + ADP [cytosol] + proton [cytosol] + hydrogenphosphate [cytosol]. Adenosylcobalamin transport via ABC system, periplasmatic, no gene assigned.
- 2-Oxoglutarate [extracellular space] <=> 2-Oxoglutarate [periplasm]. 2-Oxoglutarate diffusion extracellular to periplasm, no gene assigned.
- 2-Oxoglutarate [periplasm] + proton [periplasm] <=> 2-Oxoglutarate [cytosol] + proton [cytosol]. 2-oxoglutarate reversible transport via symport, periplasmatic, no gene assigned.
- L-alanyl-L-aspartate [extracellular space] <=> L-alanyl-L-aspartate [periplasm]. L-alanyl-L-aspartate diffusion extracellular to periplasm, no gene assigned.
- L-alanyl-L-aspartate [periplasm] + ATP [cytosol] + Water [cytosol] => ADP [cytosol] + L-alanyl-L-aspartate [cytosol] + proton [cytosol] + hydrogenphosphate [cytosol]. L-alanyl-L-aspartate transport via ABC system, periplasmatic, no gene assigned.
- L-alanyl-L-glutamine [extracellular space] <=> L-alanyl-L-glutamine [periplasm]. L-alanyl-L-glutamine diffusion extracellular to periplasm, no gene assigned.
- L-alanyl-L-glutamine [periplasm] + ATP [cytosol] + Water [cytosol] => ADP [cytosol] + L-alanyl-L-glutamine [cytosol] + proton [cytosol] + hydrogenphosphate [cytosol]. L-alanyl-L-glutamine transport via ABC system, periplasmatic, no gene assigned.
- L-alanyl-L-glutamate [extracellular space] <=> L-alanyl-L-glutamate [periplasm]. L-alanyl-L-glutamate diffusion extracellular to periplasm, no gene assigned.
- L-alanyl-L-glutamate [periplasm] + ATP [cytosol] + Water [cytosol] => ADP [cytosol] + L-alanyl-L-glutamate [cytosol] + proton [cytosol] + hydrogenphosphate [cytosol]. L-alanyl-L-glutamate transport via ABC system, periplasmatic, no gene assigned.
- L-alanylglycine [extracellular space] <=> L-alanylglycine [periplasm]. L-alanylglycine diffusion extracellular to periplasm, no gene assigned.
- L-alanylglycine [periplasm] + ATP [cytosol] + Water [cytosol] => ADP [cytosol] + L-alanylglycine [cytosol] + proton [cytosol] + hydrogenphosphate [cytosol]. L-alanylglycine transport via ABC system, periplasmatic, no gene assigned.
- L-alanyl-L-histidine [extracellular space] <=> L-alanyl-L-histidine [periplasm]. L-alanyl-L-histidine diffusion extracellular to periplasm, no gene assigned.
- L-alanyl-L-histidine [periplasm] + ATP [cytosol] + Water [cytosol] => ADP [cytosol] + L-alanyl-L-histidine [cytosol] + proton [cytosol] + hydrogenphosphate [cytosol]. L-alanyl-L-histidine transport via ABC system, periplasmatic, no gene assigned.
- L-alanyl-L-leucine [extracellular space] <=> L-alanyl-L-leucine [periplasm]. L-alanyl-L-leucine diffusion extracellular to periplasm, no gene assigned.
- L-alanyl-L-leucine [periplasm] + ATP [cytosol] + Water [cytosol] => ADP [cytosol] + L-alanyl-L-leucine [cytosol] + proton [cytosol] + hydrogenphosphate [cytosol]. L-alanyl-L-leucine transport via ABC system, periplasmatic, no gene assigned.
- L-alanyl-L-threonine [extracellular space] <=> L-alanyl-L-threonine [periplasm]. L-alanyl-L-threonine diffusion extracellular to periplasm, no gene assigned.
- L-alanyl-L-threonine [periplasm] + ATP [cytosol] + Water [cytosol] => ADP [cytosol] + L-alanyl-L-threonine [cytosol] + proton [cytosol] + hydrogenphosphate [cytosol]. L-alanyl-L-threonine transport via ABC system, periplasmatic, no gene assigned.
- D-alanine [extracellular space] <=> D-alanine [periplasm]. D-alanine diffusion extracellular to periplasm, no gene assigned.
- D-alanine [periplasm] + proton [periplasm] <=> D-alanine [cytosol] + proton [cytosol]. D-Alanine Transport via Proton Symport, periplasmatic, no gene assigned.
- L-alanine [extracellular space] <=> L-alanine [periplasm]. L-alanine diffusion extracellular to periplasm, no gene assigned.
- L-alanine [periplasm] <=> L-alanine [cytosol]. Transport of Alanine via Pat4, periplasmatic, no gene assigned.
- L-alanine [periplasm] + proton [periplasm] => L-alanine [cytosol] + proton [cytosol]. L-alanine transport in via proton symport, periplasmatic, no gene assigned.
- L-alanine [periplasm] + Sodium [periplasm] => L-alanine [cytosol] + Sodium [cytosol]. Alanine-Sodium Symporter, periplasmatic, no gene assigned.
- Allantoin [extracellular space] <=> Allantoin [periplasm]. Allantoin diffusion extracellular to periplasm, no gene assigned.
- Allantoin [periplasm] + proton [periplasm] <=> Allantoin [cytosol] + proton [cytosol]. Allatoin transport in via proton symport, periplasmatic, no gene assigned.
- 7-Amino Nitrozepam [extracellular space] <=> 7-Amino Nitrozepam [periplasm]. 7-Amino Nitrozepam diffusion extracellular to periplasm, no gene assigned.
- 7-Amino Nitrozepam [periplasm] <=> 7-Amino Nitrozepam [cytosol]. 7-Amino Nitrozepam transport, reversible, hypothetical reaction, periplasmatic, no gene assigned.
- Arbutin [extracellular space] <=> Arbutin [periplasm]. Arbutin diffusion extracellular to periplasm, no gene assigned.
- Arbutin [periplasm] + Phosphoenolpyruvate [cytosol] => Arbutin 6-phosphate [cytosol] + Pyruvate [cytosol]. arbutin transport via PEP:Pyr PTS, periplasmatic, no gene assigned.
- L-arginine [extracellular space] <=> L-arginine [periplasm]. L-arginine diffusion extracellular to periplasm, no gene assigned.
- L-arginine [periplasm] + proton [periplasm] => L-arginine [cytosol] + proton [cytosol]. L arginine transport in via proton symport, periplasmatic, no gene assigned.
- L-arginine [periplasm] + Ornithine [cytosol] <=> L-arginine [cytosol] + Ornithine [periplasm]. Y+Lat2 Utilized Transport, periplasmatic, no gene assigned.
- ATP [cytosol] + Water [cytosol] + Ornithine [periplasm] => ADP [cytosol] + proton [cytosol] + Ornithine [cytosol] + hydrogenphosphate [cytosol]. ornithine transport via ABC system, periplasmatic (EC 3.6.3.21), no gene assigned.
- proton [periplasm] + Ornithine [periplasm] <=> proton [cytosol] + Ornithine [cytosol]. orntithine reversible transport in via proton symport, periplasmatic, no gene assigned.
- Ornithine [extracellular space] <=> Ornithine [periplasm]. Ornithine diffusion extracellular to periplasm, no gene assigned.
- L-aspartate [extracellular space] <=> L-aspartate [periplasm]. L-aspartate diffusion extracellular to periplasm, no gene assigned.
- L-aspartate [periplasm] + ATP [cytosol] + Water [cytosol] => ADP [cytosol] + L-aspartate [cytosol] + proton [cytosol] + hydrogenphosphate [cytosol]. L-aspartate transport via ABC system, periplasmatic (EC 3.6.3.21), no gene assigned.
- L-aspartate [periplasm] + proton [periplasm] <=> L-aspartate [cytosol] + proton [cytosol]. L-aspartate reversible transport via proton symport, periplasmatic, no gene assigned.
- L-aspartate [periplasm] + 2 proton [periplasm] => L-aspartate [cytosol] + 2 proton [cytosol]. Aspartate transport via proton symport (2 H) irreversible, periplasmatic, no gene assigned.
- (R)-3-hydroxybutyrate [extracellular space] <=> (R)-3-hydroxybutyrate [periplasm]. (R)-3-hydroxybutyrate diffusion extracellular to periplasm, no gene assigned.
- (R)-3-hydroxybutyrate [periplasm] <=> (R)-3-hydroxybutyrate [cytosol]. Transport of (R)-3-hydroxybutanoate [extraorganism-cytosol](passive), periplasmatic, no gene assigned.
- butanesulfonate [extracellular space] <=> butanesulfonate [periplasm]. butanesulfonate diffusion extracellular to periplasm, no gene assigned.
- ATP [cytosol] + butanesulfonate [periplasm] + Water [cytosol] => ADP [cytosol] + butanesulfonate [cytosol] + proton [cytosol] + hydrogenphosphate [cytosol]. butanesulfonate transport via ABC system, periplasmatic, no gene assigned.
- Butyrate [extracellular space] <=> Butyrate [periplasm]. butyrate diffusion extracellular to periplasm, no gene assigned.
- Butyrate [periplasm] + proton [periplasm] <=> Butyrate [cytosol] + proton [cytosol]. Butyrate Transport via Proton Symport, Reversible, periplasmatic, no gene assigned.
- calcium(2+) [extracellular space] <=> calcium(2+) [periplasm]. calcium(2+) diffusion extracellular to periplasm (EC 3.6.3.8), no gene assigned.
- calcium(2+) [periplasm] + proton [cytosol] => calcium(2+) [cytosol] + proton [periplasm]. Calcium transport via proton antiport, irreversible, periplasmatic, no gene assigned.
- Cob(I)alamin [extracellular space] <=> Cob(I)alamin [periplasm]. Cob(I)alamin diffusion extracellular to periplasm, no gene assigned.
- ATP [cytosol] + Cob(I)alamin [periplasm] + Water [cytosol] => ADP [cytosol] + Cob(I)alamin [cytosol] + proton [cytosol] + hydrogenphosphate [cytosol]. Cob(1)alamin transport via ABC system, periplasmatic (EC 3.6.3.33), no gene assigned.
- Cob(II)alamin [extracellular space] <=> Cob(II)alamin [periplasm]. Cob(II)alamin diffusion extracellular to periplasm, no gene assigned.
- ATP [cytosol] + Cob(II)alamin [periplasm] + Water [cytosol] => ADP [cytosol] + Cob(II)alamin [cytosol] + proton [cytosol] + hydrogenphosphate [cytosol]. Cob(II)alamin transport via ABC system, periplasmatic, no gene assigned.
- ATP [cytosol] + Cadmium [cytosol] + Water [cytosol] => ADP [cytosol] + Cadmium [periplasm] + proton [cytosol] + hydrogenphosphate [cytosol]. cadmium transport out via ABC system, periplasmatic, no gene assigned.
- Cadmium [cytosol] + proton [periplasm] + potassium [periplasm] <=> Cadmium [periplasm] + proton [cytosol] + potassium [cytosol]. cadmium transport out via antiport, reversible, periplasmatic, no gene assigned.
- Cadmium [extracellular space] <=> Cadmium [periplasm]. Cadmium diffusion extracellular to periplasm, no gene assigned.
- potassium [periplasm] <=> potassium [cytosol]. potassium transport via uniport reversible (facilitated diffusion), periplasmatic, no gene assigned.
- proton [periplasm] + potassium [cytosol] => proton [cytosol] + potassium [periplasm]. potassium proton antiporter irreversible, periplasmatic, no gene assigned.
- potassium [extracellular space] <=> potassium [periplasm]. potassium diffusion extracellular to periplasm, no gene assigned.
- proton [periplasm] + potassium [periplasm] + Zinc [cytosol] <=> proton [cytosol] + potassium [cytosol] + Zinc [periplasm]. ZN2t4, periplasmatic, no gene assigned.
- Zinc [extracellular space] <=> Zinc [periplasm]. Zinc diffusion extracellular to periplasm, no gene assigned.
- ATP [cytosol] + Water [cytosol] + Zinc [periplasm] => ADP [cytosol] + proton [cytosol] + hydrogenphosphate [cytosol] + Zinc [cytosol]. zinc transport via ABC system, periplasmatic (EC 3.6.3.5), no gene assigned.
- L-cysteinylglycine [extracellular space] <=> L-cysteinylglycine [periplasm]. L-cysteinylglycine diffusion extracellular to periplasm, no gene assigned.
- ATP [cytosol] + L-cysteinylglycine [periplasm] + Water [cytosol] => ADP [cytosol] + L-cysteinylglycine [cytosol] + proton [cytosol] + hydrogenphosphate [cytosol]. L-cysteinylglycine transport via ABC system, periplasmatic, no gene assigned.
- Chloramphenicol [extracellular space] <=> Chloramphenicol [periplasm]. Chloramphenicol diffusion extracellular to periplasm, no gene assigned.
- Chloramphenicol [periplasm] <=> Chloramphenicol [cytosol]. Chloramphenicol transport, reversible, hypothetical reaction, periplasmatic, no gene assigned.
- Choline [extracellular space] <=> Choline [periplasm]. Choline diffusion extracellular to periplasm, no gene assigned.
- Choline [periplasm] + proton [periplasm] <=> Choline [cytosol] + proton [cytosol]. choline transport via proton symport, reversible, periplasmatic, no gene assigned.
- Citrate [extracellular space] <=> Citrate [periplasm]. Citrate diffusion extracellular to periplasm, no gene assigned.
- Citrate [periplasm] + proton [periplasm] => Citrate [cytosol] + proton [cytosol]. citrate transport in via proton symport, periplasmatic, no gene assigned.
- ATP [cytosol] + 2 Citrate [periplasm] + Fe3+ [periplasm] + Water [cytosol] => ADP [cytosol] + 2 Citrate [cytosol] + Fe3+ [cytosol] + proton [cytosol] + hydrogenphosphate [cytosol]. iron (III) dicitrate transport via ABC system, periplasmatic, no gene assigned.
- Chloride [extracellular space] <=> Chloride [periplasm]. Chloride diffusion extracellular to periplasm, no gene assigned.
- Chloride [periplasm] <=> Chloride [cytosol]. Major Facilitator(MFS) TCDB:2.A.1.14.6, periplasmatic, no gene assigned.
- Carbon dioxide [extracellular space] <=> Carbon dioxide [periplasm]. carbon dioxide diffusion extracellular to periplasm, no gene assigned.
- Carbon dioxide [periplasm] <=> Carbon dioxide [cytosol]. CO2 Transporter via Diffusion, periplasmatic, no gene assigned.
- Co2+ [extracellular space] <=> Co2+ [periplasm]. Co2+ diffusion extracellular to periplasm, no gene assigned.
- Co2+ [cytosol] <=> Co2+ [periplasm]. cobalt transport in/out via permease (no H+), periplasmatic, no gene assigned.
- cytosine [extracellular space] <=> cytosine [periplasm]. cytosine diffusion extracellular to periplasm, no gene assigned.
- cytosine [periplasm] + proton [periplasm] => cytosine [cytosol] + proton [cytosol]. cytosine transport in via proton symport, periplasmatic, no gene assigned.
- Cu2+ [extracellular space] <=> Cu2+ [periplasm]. Cu2+ diffusion extracellular to periplasm, no gene assigned.
- ATP [cytosol] + Cu2+ [periplasm] + Water [cytosol] => ADP [cytosol] + Cu2+ [cytosol] + proton [cytosol] + hydrogenphosphate [cytosol]. Copper transport via ABC system, periplasmatic, no gene assigned.
- ATP [cytosol] + Cu2+ [cytosol] + Water [cytosol] => ADP [cytosol] + Cu2+ [periplasm] + proton [cytosol] + hydrogenphosphate [cytosol]. Copper export via ATPase, periplasmatic, no gene assigned.
- Cyanate [extracellular space] <=> Cyanate [periplasm]. Cyanate diffusion extracellular to periplasm, no gene assigned.
- Cyanate [periplasm] + proton [periplasm] => Cyanate [cytosol] + proton [cytosol]. Cyanate transport via proton symport, periplasmatic, no gene assigned.
- Clonazepam [extracellular space] <=> Clonazepam [periplasm]. Clonazepam diffusion extracellular to periplasm, no gene assigned.
- Clonazepam [periplasm] <=> Clonazepam [cytosol]. Clonazepam transport, reversible, hypothetical reaction, periplasmatic, no gene assigned.
- Ethanolamine [extracellular space] <=> Ethanolamine [periplasm]. etha[c] diffusion extracellular to periplasm, no gene assigned.
- Ethanolamine [periplasm] + proton [periplasm] => Ethanolamine [cytosol] + proton [cytosol]. Ethanolamine transport in via proton symport, periplasmatic, no gene assigned.
- ethanesulfonate [extracellular space] <=> ethanesulfonate [periplasm]. ethanesulfonate diffusion extracellular to periplasm, no gene assigned.
- ATP [cytosol] + ethanesulfonate [periplasm] + Water [cytosol] => ADP [cytosol] + ethanesulfonate [cytosol] + proton [cytosol] + hydrogenphosphate [cytosol]. ethanesulfonate transport via ABC system, periplasmatic, no gene assigned.
- Fe2+ [extracellular space] <=> Fe2+ [periplasm]. Fe2+ diffusion extracellular to periplasm, no gene assigned.
- ATP [cytosol] + Fe2+ [periplasm] + Water [cytosol] => ADP [cytosol] + Fe2+ [cytosol] + proton [cytosol] + hydrogenphosphate [cytosol]. iron (II) transport via ABC system, periplasmatic, no gene assigned.
- Fe3+ [extracellular space] <=> Fe3+ [periplasm]. Fe3+ diffusion extracellular to periplasm, no gene assigned.
- ATP [cytosol] + Fe3+ [periplasm] + Water [cytosol] => ADP [cytosol] + Fe3+ [cytosol] + proton [cytosol] + hydrogenphosphate [cytosol]. iron (III) transport via ABC system, periplasmatic (EC 3.6.3.30), no gene assigned.
- Ferrichrome [extracellular space] <=> Ferrichrome [periplasm]. Ferrichrome diffusion extracellular to periplasm, no gene assigned.
- ATP [cytosol] + Ferrichrome [periplasm] + Water [cytosol] => ADP [cytosol] + Ferrichrome [cytosol] + proton [cytosol] + hydrogenphosphate [cytosol]. Ferrichrome transport via ABC module, periplasmatic (EC 3.6.3.34), no gene assigned.
- D-Fructose [extracellular space] <=> D-Fructose [periplasm]. D-Fructose diffusion extracellular to periplasm, no gene assigned.
- D-Fructose [periplasm] + Phosphoenolpyruvate [cytosol] => D-Fructose 1-phosphate [cytosol] + Pyruvate [cytosol]. D-fructose transport via PEP:Pyr PTS, periplasmatic, no gene assigned.
- Fumarate [extracellular space] <=> Fumarate [periplasm]. Fumarate diffusion extracellular to periplasm, no gene assigned.
- Fumarate [periplasm] + 2 proton [periplasm] => Fumarate [cytosol] + 2 proton [cytosol]. Fumarate transport via proton symport (2 H), periplasmatic, no gene assigned.
- Fumarate [cytosol] <=> Fumarate [periplasm]. Fumarate transport via diffusion, periplasmatic, no gene assigned.
- D-Galactonate [extracellular space] <=> D-Galactonate [periplasm]. D-Galactonate diffusion extracellular to periplasm, no gene assigned.
- D-Galactonate [periplasm] + proton [periplasm] <=> D-Galactonate [cytosol] + proton [cytosol]. D-galactonate transport via proton symport, reversible, periplasmatic, no gene assigned.
- D-Galactarate [extracellular space] <=> D-Galactarate [periplasm]. D-Galactarate diffusion extracellular to periplasm, no gene assigned.
- D-Galactarate [periplasm] + proton [periplasm] <=> D-Galactarate [cytosol] + proton [cytosol]. galactarate transport in via proton symport, periplasmatic, no gene assigned.
- galactitol [extracellular space] <=> galactitol [periplasm]. galactitol diffusion extracellular to periplasm, no gene assigned.
- galactitol [periplasm] + Phosphoenolpyruvate [cytosol] => Galactitol 1-phosphate [cytosol] + Pyruvate [cytosol]. Galactitol transport via PEP:Pyr PTS, periplasmatic, no gene assigned.
- D-Glucosamine [extracellular space] <=> D-Glucosamine [periplasm]. D-Glucosamine diffusion extracellular to periplasm, no gene assigned.
- D-Glucosamine [periplasm] + Phosphoenolpyruvate [cytosol] => D-Glucosamine 6-phosphate [cytosol] + Pyruvate [cytosol]. D-glucosamine transport via PEP:Pyr PTS, periplasmatic, no gene assigned.
- D-gluconate [extracellular space] <=> D-gluconate [periplasm]. D-gluconate diffusion extracellular to periplasm, no gene assigned.
- D-glucarate(2-) [extracellular space] <=> D-glucarate(2-) [periplasm]. D-glucarate(2-) diffusion extracellular to periplasm, no gene assigned.
- D-glucarate(2-) [periplasm] + proton [periplasm] <=> D-glucarate(2-) [cytosol] + proton [cytosol]. glucarate transport in via proton symport, periplasmatic, no gene assigned.
- D-glucose [extracellular space] <=> D-glucose [periplasm]. D-glucose diffusion extracellular to periplasm, no gene assigned.
- ATP [cytosol] + D-glucose [periplasm] + Water [cytosol] => ADP [cytosol] + D-glucose [cytosol] + proton [cytosol] + hydrogenphosphate [cytosol]. D-glucose transport via ABC system, periplasmatic (EC 3.6.3.17), no gene assigned.
- D-glucose [periplasm] + Phosphoenolpyruvate [cytosol] => D-Glucose 6-phosphate [cytosol] + Pyruvate [cytosol]. D-glucose transport via PEP:Pyr PTS, periplasmatic, no gene assigned.
- L-glutamate [extracellular space] <=> L-glutamate [periplasm]. L-glutamate diffusion extracellular to periplasm, no gene assigned.
- ATP [cytosol] + L-glutamate [periplasm] + Water [cytosol] => ADP [cytosol] + L-glutamate [cytosol] + proton [cytosol] + hydrogenphosphate [cytosol]. L-glutamate transport via ABC system, periplasmatic (EC 3.6.3.21), no gene assigned.
- L-glutamate [periplasm] + proton [periplasm] <=> L-glutamate [cytosol] + proton [cytosol]. L-glutamate transport via proton symport, reversible, periplasmatic, no gene assigned.
- L-glutamate [periplasm] + Sodium [periplasm] <=> L-glutamate [cytosol] + Sodium [cytosol]. Na+/glutamate symport (reversible), periplasmatic, no gene assigned.
- Glycyl-L-asparagine [extracellular space] <=> Glycyl-L-asparagine [periplasm]. Glycyl-L-asparagine diffusion extracellular to periplasm, no gene assigned.
- ATP [cytosol] + Glycyl-L-asparagine [periplasm] + Water [cytosol] => ADP [cytosol] + Glycyl-L-asparagine [cytosol] + proton [cytosol] + hydrogenphosphate [cytosol]. Glycyl-L-asparagine transport via ABC system, periplasmatic, no gene assigned.
- Glycyl-L-aspartate [extracellular space] <=> Glycyl-L-aspartate [periplasm]. Glycyl-L-aspartate diffusion extracellular to periplasm, no gene assigned.
- ATP [cytosol] + Glycyl-L-aspartate [periplasm] + Water [cytosol] => ADP [cytosol] + Glycyl-L-aspartate [cytosol] + proton [cytosol] + hydrogenphosphate [cytosol]. Glycyl-L-aspartate transport via ABC system, periplasmatic, no gene assigned.
- glycine betaine [extracellular space] <=> glycine betaine [periplasm]. glycine betaine diffusion extracellular to periplasm, no gene assigned.
- ATP [cytosol] + glycine betaine [periplasm] + Water [cytosol] => ADP [cytosol] + glycine betaine [cytosol] + proton [cytosol] + hydrogenphosphate [cytosol]. Glycine betaine transport via ABC system, periplasmatic, no gene assigned.
- glycine betaine [periplasm] + proton [periplasm] <=> glycine betaine [cytosol] + proton [cytosol]. Glycine betaine transport via proton symport, reversible, periplasmatic, no gene assigned.
- Gly-Cys [extracellular space] <=> Gly-Cys [periplasm]. Gly-Cys diffusion extracellular to periplasm, no gene assigned.
- ATP [cytosol] + Gly-Cys [periplasm] + Water [cytosol] => ADP [cytosol] + Gly-Cys [cytosol] + proton [cytosol] + hydrogenphosphate [cytosol]. Gly-Cys ABC transporter, periplasmatic, no gene assigned.
- Glycyl-L-glutamine [extracellular space] <=> Glycyl-L-glutamine [periplasm]. Glycyl-L-glutamine diffusion extracellular to periplasm, no gene assigned.
- ATP [cytosol] + Glycyl-L-glutamine [periplasm] + Water [cytosol] => ADP [cytosol] + Glycyl-L-glutamine [cytosol] + proton [cytosol] + hydrogenphosphate [cytosol]. Glycyl-L-glutamine transport via ABC system, periplasmatic, no gene assigned.
- Glycyl-L-glutamate [extracellular space] <=> Glycyl-L-glutamate [periplasm]. Glycyl-L-glutamate diffusion extracellular to periplasm, no gene assigned.
- ATP [cytosol] + Glycyl-L-glutamate [periplasm] + Water [cytosol] => ADP [cytosol] + Glycyl-L-glutamate [cytosol] + proton [cytosol] + hydrogenphosphate [cytosol]. Glycyl-L-glutamate transport via ABC system, periplasmatic, no gene assigned.
- Glycylleucine [extracellular space] <=> Glycylleucine [periplasm]. Glycylleucine diffusion extracellular to periplasm, no gene assigned.
- Glycylleucine [periplasm] + proton [periplasm] => Glycylleucine [cytosol] + proton [cytosol]. Transport of Glycylleucine by the Apical Pept1 Amino Acid Transporters, periplasmatic, no gene assigned.
- Glycyl-L-methionine [extracellular space] <=> Glycyl-L-methionine [periplasm]. Glycyl-L-methionine diffusion extracellular to periplasm, no gene assigned.
- ATP [cytosol] + Glycyl-L-methionine [periplasm] + Water [cytosol] => ADP [cytosol] + Glycyl-L-methionine [cytosol] + proton [cytosol] + hydrogenphosphate [cytosol]. Glycyl-L-methionine transport via ABC system, periplasmatic, no gene assigned.
- Glycylphenylalanine [extracellular space] <=> Glycylphenylalanine [periplasm]. Glycylphenylalanine diffusion extracellular to periplasm, no gene assigned.

Subsystem: Transport, periplasmatic